One subsystem of GCF_964249565.1 (pascalaldo/bigg_models_data), a genome-scale metabolic model of an organism or community that the file does not name: 26 reactions and 24 genes.
The model file names no subsystems; reactions are grouped by the subsystem or pathway that their identifiers have in BiGG, VMH, KEGG or MetaCyc, so a group may be only a fragment of its pathway.

1. Aminobutyraldehyde dehydrogenase, EC 1.2.1.-, 1.2.1.19, 1.2.1.3
   4-Aminobutanal + H2O + Nicotinamide adenine dinucleotide -> 4-Aminobutanoate + 2 H+ + Nicotinamide adenine dinucleotide - reduced  (cytosol)
   Genes: CLOINNGCF_964249565_09230

2. Acetylornithine deacetylase, EC 3.5.1.14, 3.5.1.16
   N2-Acetyl-L-ornithine + H2O -> Acetate + Ornithine  (cytosol)
   Genes: CLOINNGCF_964249565_08045

3. Ornithine carbamoyltransferase, EC 2.1.3.3
   Carbamoyl phosphate + Ornithine <-> L-Citrulline + H+ + Phosphate  (cytosol)
   Genes: CLOINNGCF_964249565_17405

4. Argininosuccinate synthase, EC 6.3.4.5
   L-Aspartate + ATP + L-Citrulline -> AMP + N(omega)-(L-Arginino)succinate + H+ + Diphosphate  (cytosol)
   Genes: CLOINNGCF_964249565_17435

5. Argininosuccinate lyase, EC 4.3.2.1
   N(omega)-(L-Arginino)succinate <-> L-Arginine + Fumarate  (cytosol)
   Genes: CLOINNGCF_964249565_17430

6. Acetylornithine transaminase, EC 2.6.1.11
   N2-Acetyl-L-ornithine + 2-Oxoglutarate <-> N-Acetyl-L-glutamate 5-semialdehyde + L-Glutamate  (cytosol)
   Genes: CLOINNGCF_964249565_17410

7. N-acetyl-g-glutamyl-phosphate reductase, EC 1.2.1.38
   N-Acetyl-L-glutamate 5-semialdehyde + Nicotinamide adenine dinucleotide phosphate + Phosphate <-> N-Acetyl-L-glutamyl 5-phosphate + H+ + Nicotinamide adenine dinucleotide phosphate - reduced  (cytosol)
   Genes: CLOINNGCF_964249565_17425

8. N-acetylglutamate synthase, EC 2.3.1.1
   Acetyl-CoA + L-Glutamate -> N-Acetyl-L-glutamate + Coenzyme A + H+  (cytosol)
   Genes: CLOINNGCF_964249565_00625 or CLOINNGCF_964249565_17420

9. Acetylglutamate kinase, EC 2.7.2.8
   N-Acetyl-L-glutamate + ATP -> N-Acetyl-L-glutamyl 5-phosphate + ADP  (cytosol)
   Genes: CLOINNGCF_964249565_17415

10. Glutamate 5-kinase, EC 2.7.2.11
   ATP + L-Glutamate -> ADP + L-Glutamate 5-phosphate  (cytosol)
   Genes: CLOINNGCF_964249565_01055

11. Glutamate-5-semialdehyde dehydrogenase, EC 1.2.1.41
   L-Glutamate 5-phosphate + H+ + Nicotinamide adenine dinucleotide phosphate - reduced -> L-Glutamate 5-semialdehyde + Nicotinamide adenine dinucleotide phosphate + Phosphate  (cytosol)
   Genes: CLOINNGCF_964249565_01050

12. L-glutamate 5-semialdehyde dehydratase (spontaneous)
   L-Glutamate 5-semialdehyde -> 1-Pyrroline-5-carboxylate + H2O + H+  (cytosol)
   Genes: none (spontaneous)

13. Pyrroline-5-carboxylate reductase, EC 1.5.1.2
   1-Pyrroline-5-carboxylate + 2 H+ + Nicotinamide adenine dinucleotide phosphate - reduced -> Nicotinamide adenine dinucleotide phosphate + L-Proline  (cytosol)
   Genes: CLOINNGCF_964249565_01095 or CLOINNGCF_964249565_14960

14. Proline dehydrogenase (q8)
   L-Proline + Ubiquinone-8 -> 1-Pyrroline-5-carboxylate + H+ + Ubiquinol-8  (cytosol)

15. Pyrroline-5-carboxylate reductase(nadh), EC 1.5.1.2, 1.5.99.8
   1-Pyrroline-5-carboxylate + 2 H+ + Nicotinamide adenine dinucleotide - reduced -> Nicotinamide adenine dinucleotide + L-Proline  (cytosol)
   Genes: CLOINNGCF_964249565_14960

16. PROR
   L-Proline <-> D-Proline + H+  (cytosol)
   Genes: CLOINNGCF_964249565_06445

17. Adenosylmethionine decarboxylase, EC 4.1.1.50
   S-Adenosyl-L-methionine + H+ -> S-Adenosylmethioninamine + CO2  (cytosol)

18. Spermidine synthase, EC 2.5.1.16
   S-Adenosylmethioninamine + Putrescine -> 5-Methylthioadenosine + H+ + Spermidine  (cytosol)

19. Methylthioadenosine nucleosidase, EC 3.2.2.16, 3.2.2.9
   5-Methylthioadenosine + H2O -> 5-Methylthio-D-ribose + Adenine  (cytosol)
   Genes: CLOINNGCF_964249565_06915 or CLOINNGCF_964249565_11965

20. 5-methylthioribose kinase, EC 2.7.1.100
   5-Methylthio-D-ribose + ATP -> 5-Methylthio-5-deoxy-D-ribose 1-phosphate + ADP + H+  (cytosol)
   Genes: CLOINNGCF_964249565_12485 or CLOINNGCF_964249565_17300

21. 5-methylthioribose-1-phosphate isomerase, EC 5.3.1.23
   5-Methylthio-5-deoxy-D-ribose 1-phosphate <-> 5-Methylthio-5-deoxy-D-ribulose 1-phosphate  (cytosol)
   Genes: CLOINNGCF_964249565_12490 or CLOINNGCF_964249565_17300

22. Aminopeptidase (pro-gly)
   H2O + L-Prolinylglycine -> Glycine + L-Proline  (cytosol)
   Genes: CLOINNGCF_964249565_18905

23. Carbamoyl-phosphate synthase (glutamine-hydrolysing), EC 6.3.5.5
   2 ATP + L-Glutamine + H2O + Bicarbonate -> 2 ADP + Carbamoyl phosphate + L-Glutamate + 2 H+ + Phosphate  (cytosol)
   Genes: CLOINNGCF_964249565_17440 or (CLOINNGCF_964249565_13675 and CLOINNGCF_964249565_13680)

24. L hydroxyproline reductase  NAD, EC 1.5.1.12, 1.5.1.2
   L 1 Pyrroline 3 hydroxy 5 carboxylate + 2 H+ + Nicotinamide adenine dinucleotide - reduced -> Trans 4 Hydroxy L proline + Nicotinamide adenine dinucleotide  (cytosol)
   Genes: CLOINNGCF_964249565_14960

25. L hydroxyproline reductase  NADP, EC 1.5.1.12, 1.5.1.2
   L 1 Pyrroline 3 hydroxy 5 carboxylate + 2 H+ + Nicotinamide adenine dinucleotide phosphate - reduced <-> Trans 4 Hydroxy L proline + Nicotinamide adenine dinucleotide phosphate  (cytosol)
   Genes: CLOINNGCF_964249565_14960

26. Trans-4-Hydroxy-L-proline:NAD+ 5-oxidoreductase Arginine and proline metabolism EC:1.5.1.2, EC 1.5.1.12
   Trans 4 Hydroxy L proline + Nicotinamide adenine dinucleotide <-> L 1 Pyrroline 3 hydroxy 5 carboxylate + 2 H+ + Nicotinamide adenine dinucleotide - reduced  (cytosol)
   Genes: CLOINNGCF_964249565_14960

Genes: CLOINNGCF_964249565_09230, CLOINNGCF_964249565_17415, CLOINNGCF_964249565_00625, CLOINNGCF_964249565_17420, CLOINNGCF_964249565_08045, CLOINNGCF_964249565_17410, CLOINNGCF_964249565_17425, CLOINNGCF_964249565_18905, CLOINNGCF_964249565_17430, CLOINNGCF_964249565_17435, CLOINNGCF_964249565_17440, CLOINNGCF_964249565_13675, CLOINNGCF_964249565_13680, CLOINNGCF_964249565_01050, CLOINNGCF_964249565_01055, CLOINNGCF_964249565_14960, CLOINNGCF_964249565_06915, CLOINNGCF_964249565_11965, CLOINNGCF_964249565_12490, CLOINNGCF_964249565_17300, CLOINNGCF_964249565_12485, CLOINNGCF_964249565_17405, CLOINNGCF_964249565_01095, CLOINNGCF_964249565_06445

Subsystem: Arginine and proline metabolism